AGORA 1.03 Bacteroides sp. 2_1_7: Reactions with no subsystem
Organism: Bacteroides sp. 2_1_7
12 reactions and 16 genes.

reaction | equation | compartment | EC | gene rule | PMID
ATP synthase (four protons for one ATP) | ADP [cytosol] + 4 H+ [extracellular space] + phosphate [cytosol] → ATP [cytosol] + H2O [cytosol] + 3 H+ [cytosol] | several | - | 457388.5.peg.3685 and 457388.5.peg.3686 and 457388.5.peg.3688 and 457388.5.peg.3689 and 457388.5.peg.3690 and 457388.5.peg.3691 and 457388.5.peg.3692 and 457388.5.peg.3693 | -
cytochrome oxidase bd (ubiquinol-8: 2 protons) | 2 H+ [cytosol] + 0.5 O2 [cytosol] + Ubiquinol-8 [cytosol] → H2O [cytosol] + 2 H+ [extracellular space] + Ubiquinone-8 [cytosol] | several | - | 457388.5.peg.322 or (457388.5.peg.3491 and 457388.5.peg.3492) | -
hydrogen:ferredoxin oxidoreductase | Reduced ferredoxin → Oxidized ferredoxin + Hydrogen | cytosol | - | - | -
hydrogenase (ubiquinone-8: 2 protons) | Hydrogen [cytosol] + 2 H+ [cytosol] + Ubiquinone-8 [cytosol] → 2 H+ [extracellular space] + Ubiquinol-8 [cytosol] | several | - | 457388.5.peg.1829 and 457388.5.peg.1830 and 457388.5.peg.1831 and 457388.5.peg.3491 | -
Hydrogenase (menaquinone8: 2 protons) | Hydrogen [cytosol] + 2 H+ [cytosol] + Menaquinone 8 [cytosol] → 2 H+ [extracellular space] + Menaquinol 8 [cytosol] | several | - | 457388.5.peg.1829 and 457388.5.peg.1830 | -
cytochrome oxidase bd (menaquinol-8: 2 protons) | 2 H+ [cytosol] + Menaquinol 8 [cytosol] + 0.5 O2 [cytosol] → H2O [cytosol] + 2 H+ [extracellular space] + Menaquinone 8 [cytosol] | several | - | 457388.5.peg.322 or (457388.5.peg.3491 and 457388.5.peg.3492) | -
NADH dehydrogenase (menaquinone-8 & 0 protons) | H+ + Menaquinone 8 + NADH → Menaquinol 8 + NAD+ | cytosol | - | 457388.5.peg.4179 | -
Hydrogenase (Demethylmenaquinone-8: 2 protons) | 2-Demethylmenaquinone 8 + Hydrogen → 2-Demethylmenaquinol 8 | cytosol | 1.18.99.1 | 457388.5.peg.1829 and 457388.5.peg.1830 | -
NADH dehydrogenase (ubiquinone-8 ) | H+ + NADH + Ubiquinone-8 → NAD+ + Ubiquinol-8 | cytosol | - | 457388.5.peg.4179 | -
NADH dehydrogenase (demethylmenaquinone-8 & 0 protons) | 2-Demethylmenaquinone 8 + H+ + NADH → 2-Demethylmenaquinol 8 + NAD+ | cytosol | - | 457388.5.peg.4179 | -
Cytochrome c nitrite reductase | 6 Ferricytochrome c + 2 H2O + Ammonium ⇌ 6 Ferrocytochrome C + 8 H+ + Nitrite | cytosol | - | 457388.5.peg.4124 | -
biomass536 | 0.0078094 acyl carrier protein + 0.029088 Peptidoglycan polymer (n subunits) + 0.50006 L-alanine + 0.0078094 S-Adenosyl-L-methionine + 0.28827 L-argininium(1+) + 0.23468 L-asparagine + 0.23468 L-aspartate(1-) + 40.1701 ATP + 0.0078094 calcium(2+) + 0.0078094 Chloride + 0.0078094 CoA + 0.0078094 Co2+ + 0.029088 core oligosaccharide lipid A + 0.12988 CTP + 0.0078094 Cu2+ + 0.08898 L-cysteine + 0.011747 dATP + 0.011747 dCTP + 0.011747 dGTP + DNA replication + 0.011747 dTTP + 0.0078094 FAD + 0.0078094 Fe2+ + 0.0078094 Fe3+ + 0.25601 L-glutamine + 0.25601 L-glutamate(1-) + 0.5958 Glycine + 0.2091 GTP + 34.7965 H2O + 0.092623 L-histidine + 0.28255 L-isoleucine + 0.0078094 potassium + 0.43866 L-leucine + 0.33355 L-lysinium(1+) + 0.14934 L-methionine + 0.0078094 magnesium + 0.0078094 Mn2+ + 0.0078094 NAD+ + 0.0078094 NADP+ + 0.18056 L-phenylalanine + 0.21543 L-proline + Protein biosynthesis + 0.0078094 Pyridoxal 5-phosphate + 0.0078094 Riboflavin + RNA transcription + 0.2097 L-serine + 0.0078094 sulfate + 0.24665 L-threonine + 0.055157 L-tryptophan + 0.13425 L-tyrosine + 0.029088 Undecaprenyl diphosphate + 0.14027 UTP + 0.4116 L-valine + 0.0078094 Zinc → 0.029088 Peptidoglycan polymer (n-1 subunits) + 40 ADP + 0.0078094 apoprotein + Produced biomass + 40 H+ + 39.9922 phosphate + 0.6024 Diphosphate | cytosol | - | - | -

Genes: 457388.5.peg.3685, 457388.5.peg.3686, 457388.5.peg.3688, 457388.5.peg.3689, 457388.5.peg.3690, 457388.5.peg.3691, 457388.5.peg.3692, 457388.5.peg.3693, 457388.5.peg.322, 457388.5.peg.3491, 457388.5.peg.3492, 457388.5.peg.1829, 457388.5.peg.1830, 457388.5.peg.1831, 457388.5.peg.4179, 457388.5.peg.4124